# Metabolic pathways - Cebidichthys violaceus (monkeyface prickleback) (part 8 of 12)
KEGG pathway cve01100
Organism: Cebidichthys violaceus (monkeyface prickleback) (Eukaryotes > Animals > Fishes > other Teleostei)
Genes are placed on KEGG's reference pathway by orthology. The organism may not use every step.

Further reactions:
  3',5'-Cyclic AMP <=> AMP. 3',5'-Cyclic AMP + H2O <=> AMP (R00191, EC 3.1.4.17, 3.1.4.53). Catalysed by cAMP-specific phosphodiesterase 4: 137866233, pde4d (137866983), pde4ba (137870393), 137884690, pde4a (137885653), 137890732; cGMP-inhibited 3',5'-cyclic phosphodiesterase B: pde3b; dual 3',5'-cyclic-AMP and -GMP phosphodiesterase 11: pde11a, pde11al; calcium/calmodulin-dependent 3',5'-cyclic nucleotide phosphodiesterase: 137866337, 137871592, 137873870, 137892620; cGMP-dependent 3',5'-cyclic phosphodiesterase: pde2a; high affinity cAMP-specific 3',5'-cyclic phosphodiesterase 7: 137871157, pde7a (137888818); high affinity cAMP-specific and IBMX-insensitive 3',5'-cyclic phosphodiesterase 8: pde8b (137869243), pde8a (137887344); cAMP and cAMP-inhibited cGMP 3',5'-cyclic phosphodiesterase 10: pde10a; cGMP-inhibited 3',5'-cyclic phosphodiesterase A: pde3a, 137881295.
  dATP <=> dADP. dATP + Pyruvate <=> dADP + Phosphoenolpyruvate (R01138, EC 2.7.1.40). Catalysed by pyruvate kinase: pkmb, pkma, pklr.
  dADP <=> dAMP. ATP + dAMP <=> ADP + dADP (R01547, EC 2.7.4.3). Catalysed by adenylate kinase: ak8, 137867078, ak1, ak4, 137870770, ak2, ak7b, ak5; adenylate kinase: ak6; adenylate/nucleoside-diphosphate kinase: ak9.
  dAMP <=> Deoxyadenosine. dAMP + H2O <=> Deoxyadenosine + Orthophosphate (R02088, EC 3.1.3.5, 3.1.3.89). Catalysed by 5'-nucleotidase: 137868058, nt5c2l1, 137870885, 137880504, 137885440, 137886458, 137886520, nt5c1aa; 5'-deoxynucleotidase: hddc2; 5'-nucleotidase: 137877543, 137884515.
  Deoxyadenosine <=> Deoxyinosine. Deoxyadenosine + H2O <=> Deoxyinosine + Ammonia (R02556, EC 3.5.4.4). Catalysed by adenosine deaminase: ada; adenosine deaminase CECR1: ada2b, ada2a.
  Deoxyadenosine <=> Adenine. Deoxyadenosine + Orthophosphate <=> Adenine + 2-Deoxy-D-ribose 1-phosphate (R02557, EC 2.4.2.1). Catalysed by purine-nucleoside phosphorylase: pnp4a, pnp5a, pnp4b, pnp5b, pnp6.
  dAMP <=> Deoxyadenosine. ATP + Deoxyadenosine <=> ADP + dAMP (R02089, EC 2.7.1.76). Catalysed by deoxycitidine/deoxyadenosine/deoxyguanosine kinase: dck.
  Sulfite <=> Sulfate. Sulfite + Oxygen + H2O <=> Sulfate + Hydrogen peroxide (R00533, EC 1.8.3.1). Catalysed by sulfite oxidase: suox (137879564).
  Hydrogen sulfide <=> S-Sulfanylglutathione. Hydrogen sulfide + Glutathione + Quinone <=> S-Sulfanylglutathione + Hydroquinone (R11929, EC 1.8.5.8). Catalysed by eukaryotic sulfide quinone oxidoreductase: 137881612, 137881613.
  S-Sulfanylglutathione <=> Sulfite. S-Sulfanylglutathione + Oxygen + H2O <=> Glutathione + Sulfite (R08678, EC 1.13.11.18). Catalysed by sulfur dioxygenase: ethe1 (137891403).
  Cob(I)yrinate a,c diamide <=> Adenosyl cobyrinate a,c diamide. Cob(I)yrinate a,c diamide + ATP <=> Adenosyl cobyrinate a,c diamide + Triphosphate (R05220, EC 2.5.1.17). Catalysed by cob(I)alamin adenosyltransferase: mmab.
  1-(5'-Phosphoribosyl)-5-amino-4-imidazolecarboxamide <=> 5-Amino-4-imidazolecarboxyamide. 1-(5'-Phosphoribosyl)-5-amino-4-imidazolecarboxamide + Diphosphate <=> 5-Amino-4-imidazolecarboxyamide + 5-Phospho-alpha-D-ribose 1-diphosphate (R04378, EC 2.4.2.7). Catalysed by adenine phosphoribosyltransferase: aprt.
  Hypoxanthine <=> Deoxyinosine. Deoxyinosine + Orthophosphate <=> Hypoxanthine + 2-Deoxy-D-ribose 1-phosphate (R02748, EC 2.4.2.1). Catalysed by purine-nucleoside phosphorylase: pnp4a, pnp5a, pnp4b, pnp5b, pnp6.
  IMP <=> Hypoxanthine. IMP + Diphosphate <=> Hypoxanthine + 5-Phospho-alpha-D-ribose 1-diphosphate (R01132, EC 2.4.2.8). Catalysed by hypoxanthine phosphoribosyltransferase: hprt1, hprt1l.
  IMP <=> GMP. IMP + Ammonia + NADP+ <=> GMP + NADPH + H+ (R01134, EC 1.7.1.7). Catalysed by GMP reductase: gmpr2 (137885859), gmpr (137886161).
  3-Methyl-2-oxobutanoic acid <=> [Dihydrolipoyllysine-residue (2-methylpropanoyl)transferase] S-(2-methylpropanoyl)dihydrolipoyllysine. 3-Methyl-2-oxobutanoic acid + Enzyme N6-(lipoyl)lysine <=> [Dihydrolipoyllysine-residue (2-methylpropanoyl)transferase] S-(2-methylpropanoyl)dihydrolipoyllysine + CO2 (R01701, EC 1.2.4.4). Catalysed by 2-oxoisovalerate dehydrogenase E1 component subunit alpha: bckdha; 2-oxoisovalerate dehydrogenase E1 component subunit beta: bckdhb.
  2-Oxobutanoate <=> 2-(alpha-Hydroxypropyl)thiamine diphosphate. 2-Oxobutanoate + Thiamin diphosphate <=> 2-(alpha-Hydroxypropyl)thiamine diphosphate + CO2 (R10996, EC 1.2.4.4). Catalysed by 2-oxoisovalerate dehydrogenase E1 component subunit alpha: bckdha; 2-oxoisovalerate dehydrogenase E1 component subunit beta: bckdhb.
  2-(alpha-Hydroxypropyl)thiamine diphosphate <=> Enzyme N6-(S-propyldihydrolipoyl)lysine. 2-(alpha-Hydroxypropyl)thiamine diphosphate + Enzyme N6-(lipoyl)lysine <=> Enzyme N6-(S-propyldihydrolipoyl)lysine + Thiamin diphosphate (R10997, EC 1.2.4.4). Catalysed by 2-oxoisovalerate dehydrogenase E1 component subunit alpha: bckdha; 2-oxoisovalerate dehydrogenase E1 component subunit beta: bckdhb.
  (S)-3-Methyl-2-oxopentanoic acid <=> [Dihydrolipoyllysine-residue (2-methylpropanoyl)transferase] S-(2-methylbutanoyl)dihydrolipoyllysine. (S)-3-Methyl-2-oxopentanoic acid + Enzyme N6-(lipoyl)lysine <=> [Dihydrolipoyllysine-residue (2-methylpropanoyl)transferase] S-(2-methylbutanoyl)dihydrolipoyllysine + CO2 (R04225, EC 1.2.4.4). Catalysed by 2-oxoisovalerate dehydrogenase E1 component subunit alpha: bckdha; 2-oxoisovalerate dehydrogenase E1 component subunit beta: bckdhb.
  (S)-2-Methylbutanoyl-CoA <=> [Dihydrolipoyllysine-residue (2-methylpropanoyl)transferase] S-(2-methylbutanoyl)dihydrolipoyllysine. (S)-2-Methylbutanoyl-CoA + Enzyme N6-(dihydrolipoyl)lysine <=> CoA + [Dihydrolipoyllysine-residue (2-methylpropanoyl)transferase] S-(2-methylbutanoyl)dihydrolipoyllysine (R03174, EC 2.3.1.168). Catalysed by 2-oxoisovalerate dehydrogenase E2 component (dihydrolipoyl transacylase): dbt.
  alpha-D-Glucose <=> D-Fructose (R00878, EC 5.3.1.5). Catalysed by xylose isomerase: 137890511.
  D-Fructose <=> D-Fructose 6-phosphate. ATP + D-Fructose <=> ADP + D-Fructose 6-phosphate (R00760, EC 2.7.1.1). Catalysed by hexokinase: gck, hk2, 137885301, 137887345, hk1.
  D-Fructose <=> D-Fructose 1-phosphate. ATP + D-Fructose <=> ADP + D-Fructose 1-phosphate (R00866, EC 2.7.1.3). Catalysed by ketohexokinase: khk (137880597).
  D-Fructose 1-phosphate <=> Glycerone phosphate. D-Fructose 1-phosphate <=> Glycerone phosphate + D-Glyceraldehyde (R02568, EC 4.1.2.13). Catalysed by fructose-bisphosphate aldolase, class I: aldob, aldoca, aldocb, 137882459.
  alpha-D-Glucose <=> beta-D-Glucose (R01602, EC 5.1.3.3). Catalysed by aldose 1-epimerase: galm.
  beta-D-Glucose <=> beta-D-Glucose 6-phosphate. ATP + beta-D-Glucose <=> ADP + beta-D-Glucose 6-phosphate (R01600, EC 2.7.1.1). Catalysed by hexokinase: gck, hk2, 137885301, 137887345, hk1.
  beta-D-Glucose <=> beta-D-Glucose 6-phosphate. beta-D-Glucose + ADP <=> beta-D-Glucose 6-phosphate + AMP (R09086, EC 2.7.1.147). Catalysed by ADP-dependent glucokinase: adpgk, adpgk2.
  alpha-D-Glucose <=> Dextrin. Dextrin + H2O <=> D-Glucose + Dextrin (R01791, EC 3.2.1.3). Catalysed by maltase-glucoamylase: si (137871116).
  (Man)1 (Ser/Thr)1 <=> (GlcNAc)1 (Man)1 (Ser/Thr)1. UDP-N-acetyl-D-glucosamine + G13027 <=> UDP + G13026 (R07619, EC 2.4.1.-). Catalysed by beta-1,2-N-acetylglucosaminyltransferase: pomgnt1 (137883518).
  CTP <=> CMP. CTP + H2O <=> CMP + Diphosphate (R00515, EC 3.6.1.9, 3.6.1.-). Catalysed by ectonucleotide pyrophosphatase/phosphodiesterase family member 1/3: 137872911, enpp1; putative bifunctional nucleoside triphosphate pyrophosphatase / methyltransferase: asmtl (137878077).
  CMP <=> Cytidine. CMP + H2O <=> Cytidine + Orthophosphate (R00511, EC 3.1.3.5, 3.1.3.91). Catalysed by 5'-nucleotidase: 137868058, nt5c2l1, 137870885, 137880504, 137885440, 137886458, 137886520, nt5c1aa; 5'-nucleotidase: 137877543, 137884515; 7-methylguanosine nucleotidase: 137878615, 137886686, nt5c3a (137887105).
  Cytidine <=> Uridine. Cytidine + H2O <=> Uridine + Ammonia (R01878, EC 3.5.4.5). Catalysed by cytidine deaminase: 137879400, zgc:103586 (137885899); cytidine deaminase: cdadc1 (137879186).
  Malonate <=> Malonyl-CoA. ATP + Malonate + CoA <=> AMP + Diphosphate + Malonyl-CoA (R12300, EC 6.2.1.76, 6.2.1.-). Catalysed by malonyl-CoA/methylmalonyl-CoA synthetase: acsf3.
  Uracil <=> Pseudouridine 5'-phosphate. Uracil + D-Ribose 5-phosphate <=> Pseudouridine 5'-phosphate + H2O (R01055, EC 4.2.1.70). Catalysed by pseudouridylate synthase / pseudouridine kinase: zgc:136858 (137881355).
  CMP <=> Cytidine. ATP + Cytidine <=> ADP + CMP (R00513, EC 2.7.1.48). Catalysed by uridine kinase: uck2b (137866029), uck1 (137869333), uck2a (137870549), si:ch211-243j20.2 (137871284), uckl1a (137889676).
  CMP <=> Cytidine. UTP + Cytidine <=> UDP + CMP (R00516). Catalysed by uridine kinase: uck2b, uck1, uck2a, si:ch211-243j20.2, uckl1a.
  CMP <=> Cytidine. GTP + Cytidine <=> GDP + CMP (R00517, EC 2.7.1.48). Catalysed by uridine kinase: uck2b, uck1, uck2a, si:ch211-243j20.2, uckl1a.
  CMP <=> Cytidine. dATP + Cytidine <=> dADP + CMP (R01548). Catalysed by uridine kinase: uck2b, uck1, uck2a, si:ch211-243j20.2, uckl1a.
  CMP <=> Cytidine. dGTP + Cytidine <=> dGDP + CMP (R02091). Catalysed by uridine kinase: uck2b, uck1, uck2a, si:ch211-243j20.2, uckl1a.
  CMP <=> Cytidine. dCTP + Cytidine <=> dCDP + CMP (R02371). Catalysed by uridine kinase: uck2b, uck1, uck2a, si:ch211-243j20.2, uckl1a.
  CMP <=> Cytidine. dUTP + Cytidine <=> dUDP + CMP (R02372). Catalysed by uridine kinase: uck2b, uck1, uck2a, si:ch211-243j20.2, uckl1a.
  CTP <=> CDP. CTP + H2O <=> CDP + Orthophosphate (R00569, EC 3.6.1.5). Catalysed by apyrase: entpd3, 137892016.
  CDP <=> CMP. ATP + CMP <=> ADP + CDP (R00512, EC 2.7.4.14). Catalysed by UMP-CMP kinase: cmpk1; UMP-CMP kinase 2, mitochondrial: cmpk2.
  CDP <=> CMP. CDP + H2O <=> CMP + Orthophosphate (R00514, EC 3.6.1.5). Catalysed by apyrase: entpd3, 137892016.
  dCTP <=> dCMP. dCTP + H2O <=> dCMP + Diphosphate (R01668, EC 3.6.1.12). Catalysed by dCTP diphosphatase: dctpp1 (137885033).
  UTP <=> UDP. UTP + H2O <=> UDP + Orthophosphate (R00159, EC 3.6.1.5). Catalysed by apyrase: entpd3, 137892016.
  dUDP <=> dUMP. ATP + dUMP <=> ADP + dUDP (R02098, EC 2.7.4.9). Catalysed by dTMP kinase: dtymk.
  dUMP <=> dCMP. dCMP + H2O <=> dUMP + Ammonia (R01663, EC 3.5.4.12). Catalysed by dCMP deaminase: dctd (137884708).
  L-Lysine + Biotin <=> Biocytin. Biocytin + H2O <=> Biotin + L-Lysine (R01077, EC 3.5.1.12). Catalysed by biotinidase: btd (137872708).
  D-Proline <=> 1-Pyrroline-2-carboxylate. D-Proline + Oxygen <=> 1-Pyrroline-2-carboxylate + Hydrogen peroxide (R02894, EC 1.4.3.3). Catalysed by D-amino-acid oxidase: 137867589.
  Cadaverine <=> 5-Aminopentanal. Cadaverine + H2O + Oxygen <=> 5-Aminopentanal + Ammonia + Hydrogen peroxide (R06740, EC 1.4.3.21). Catalysed by primary-amine oxidase: 137888195, aoc2 (137888205), 137888230.
  (S)-2,3,4,5-Tetrahydropyridine-2-carboxylate <=> L-Pipecolate. L-Pipecolate + Oxygen <=> (S)-2,3,4,5-Tetrahydropyridine-2-carboxylate + Hydrogen peroxide (R02204, EC 1.5.3.7). Catalysed by sarcosine oxidase / L-pipecolate oxidase: pipox.
  D-Serine <=> Pyruvate. D-Serine <=> Pyruvate + Ammonia (R00221, EC 4.3.1.18). Catalysed by D-serine ammonia-lyase: zgc:162816 (137865854).
  L-Serine <=> Dehydroalanine. L-Serine <=> Dehydroalanine + H2O (R00590, EC 4.3.1.17). Catalysed by L-serine/L-threonine ammonia-lyase: 137867294, sdsl.
  L-Serine <=> L-Cysteine. L-Serine + Hydrogen sulfide <=> L-Cysteine + H2O (R00891, EC 4.2.1.22). Catalysed by cystathionine beta-synthase: cbsa.
  L-Serine <=> 5,10-Methylenetetrahydromethanopterin. L-Serine + 5,6,7,8-Tetrahydromethanopterin <=> 5,10-Methylenetetrahydromethanopterin + Glycine + H2O (R09099, EC 2.1.2.1). Catalysed by glycine hydroxymethyltransferase: shmt2, 137878218, 137889399.
  UDP-N-acetyl-alpha-D-glucosamine <=> Chitin. UDP-N-acetyl-alpha-D-glucosamine + Chitin <=> UDP + Chitin (R02335, EC 2.4.1.16). Catalysed by chitin synthase: chs1 (137887928), 137887978.
  Chitin <=> N-Acetyl-D-glucosamine. Chitin + H2O <=> N-Acetyl-D-glucosamine + Chitin (R01206, EC 3.2.1.14). Catalysed by chitinase: 137868411, 137868413, 137868415, 137868417, 137868427, 137868428, 137868429, 137873558, chia.1 (137874031), 137874032, 137874033, 137874101, 137879379, 137879380.
  N-Acetyl-D-glucosamine <=> N-Acetyl-D-mannosamine (R01207, EC 5.1.3.8). Catalysed by N-acylglucosamine 2-epimerase: renbp (137889547).
  Chitin <=> Chitobiose. Chitin + H2O <=> Chitobiose + Chitin (R02334, EC 3.2.1.14). Catalysed by chitinase: 137868411, 137868413, 137868415, 137868417, 137868427, 137868428, 137868429, 137873558, chia.1, 137874032, 137874033, 137874101, 137879379, 137879380.
  Chitobiose <=> N-Acetyl-D-glucosamine. Chitobiose + H2O <=> 2 N-Acetyl-D-glucosamine (R00022, EC 3.2.1.52). Catalysed by hexosaminidase: hexb, hexa.
  Uroporphyrinogen I <=> Coproporphyrinogen I. Uroporphyrinogen I <=> Coproporphyrinogen I + 4 CO2 (R04972, EC 4.1.1.37). Catalysed by uroporphyrinogen decarboxylase: urod.
  Heme <=> Biliverdin. Heme + 3 [Reduced NADPH---hemoprotein reductase] + 3 Oxygen <=> Biliverdin + CO + Fe2+ + 3 [Oxidized NADPH---hemoprotein reductase] + 3 H2O (R00311, EC 1.14.14.18). Catalysed by heme oxygenase 1: hmox1a (137878750), 137884845; heme oxygenase 2: hmox2b (137878159).
  Heme <=> Cytochrome c. Cytochrome c <=> Apocytochrome c + Heme (R02480, EC 4.4.1.17). Catalysed by cytochrome c heme-lyase: hccsb (137871697).
  Heme O <=> Heme A. Heme O + H2O + 2 Acceptor <=> Heme A + 2 Reduced acceptor (R07412, EC 1.17.99.9). Catalysed by heme a synthase: cox15 (137881044).
  L-Proline <=> Hydroxyproline. L-Proline + 2-Oxoglutarate + Oxygen <=> Hydroxyproline + Succinate + CO2 (R01252, EC 1.14.11.2). Catalysed by prolyl 4-hydroxylase: p4ha1b (137879319), p4ha3 (137885346), 137886648, 137886649, 137890762.
  Hydroxyproline <=> L-1-Pyrroline-3-hydroxy-5-carboxylate. Hydroxyproline + NAD+ <=> L-1-Pyrroline-3-hydroxy-5-carboxylate + NADH + H+ (R03291, EC 1.5.1.2). Catalysed by pyrroline-5-carboxylate reductase: pycr1a, pycr3, pycr1b.
  Hydroxyproline <=> L-1-Pyrroline-3-hydroxy-5-carboxylate. Hydroxyproline + NADP+ <=> L-1-Pyrroline-3-hydroxy-5-carboxylate + NADPH + H+ (R03293, EC 1.5.1.2). Catalysed by pyrroline-5-carboxylate reductase: pycr1a, pycr3, pycr1b.
  alpha-D-Ribose 1-phosphate <=> D-Ribose 5-phosphate (R01057, EC 5.4.2.2, 5.4.2.7). Catalysed by phosphoglucomutase: pgm1, 137892723; phosphoglucomutase / phosphopentomutase: pgm2.
  UMP <=> UTP. UTP + H2O <=> UMP + Diphosphate (R00662, EC 3.6.1.9, 3.6.1.-). Catalysed by ectonucleotide pyrophosphatase/phosphodiesterase family member 1/3: 137872911, enpp1; putative bifunctional nucleoside triphosphate pyrophosphatase / methyltransferase: asmtl.
  UMP <=> Uridine. UMP + H2O <=> Uridine + Orthophosphate (R00963, EC 3.1.3.5). Catalysed by 5'-nucleotidase: 137868058, nt5c2l1, 137870885, 137880504, 137885440, 137886458, 137886520, nt5c1aa; 5'-nucleotidase: 137877543, 137884515.
  UMP <=> Uridine. UTP + Uridine <=> UDP + UMP (R00967). Catalysed by uridine kinase: uck2b, uck1, uck2a, si:ch211-243j20.2, uckl1a.
  UMP <=> Uridine. GTP + Uridine <=> GDP + UMP (R00968, EC 2.7.1.48). Catalysed by uridine kinase: uck2b, uck1, uck2a, si:ch211-243j20.2, uckl1a.
  UMP <=> Uridine. ITP + Uridine <=> IDP + UMP (R00970). Catalysed by uridine kinase: uck2b, uck1, uck2a, si:ch211-243j20.2, uckl1a.
  UMP <=> Uridine. dGTP + Uridine <=> dGDP + UMP (R01880). Catalysed by uridine kinase: uck2b, uck1, uck2a, si:ch211-243j20.2, uckl1a.
  UMP <=> Uridine. dTTP + Uridine <=> dTDP + UMP (R02097). Catalysed by uridine kinase: uck2b, uck1, uck2a, si:ch211-243j20.2, uckl1a.
  UMP <=> Uridine. dCTP + Uridine <=> dCDP + UMP (R02327). Catalysed by uridine kinase: uck2b, uck1, uck2a, si:ch211-243j20.2, uckl1a.
  UMP <=> Uridine. dUTP + Uridine <=> dUDP + UMP (R02332). Catalysed by uridine kinase: uck2b, uck1, uck2a, si:ch211-243j20.2, uckl1a.
  Riboflavin <=> FMN. FMN + H2O <=> Riboflavin + Orthophosphate (R00548, EC 3.1.3.2). Catalysed by tartrate-resistant acid phosphatase type 5: acp5b (137871713), acp5a (137886490); low molecular weight phosphotyrosine protein phosphatase: acp1; lysosomal acid phosphatase: acp2 (137879105).
  FAD <=> FMN. FAD + H2O <=> AMP + FMN (R00160, EC 3.6.1.9). Catalysed by ectonucleotide pyrophosphatase/phosphodiesterase family member 1/3: 137872911, enpp1.
  Thiamin diphosphate <=> Thiamin monophosphate. Thiamin diphosphate + H2O <=> Thiamin monophosphate + Orthophosphate (R00615, EC 3.6.1.15). Catalysed by nucleoside-triphosphatase: ntpcr.
  Thiamin diphosphate <=> Thiamin triphosphate. Thiamin triphosphate + H2O <=> Thiamin diphosphate + Orthophosphate (R00618, EC 3.6.1.28). Catalysed by thiamine-triphosphatase: thtpa (137871609).
  Thiamin diphosphate <=> Thiamin triphosphate. Thiamin diphosphate + ADP <=> Thiamin triphosphate + AMP (R11319, EC 2.7.4.3). Catalysed by adenylate kinase: ak8, 137867078, ak1, ak4, 137870770, ak2, ak7b, ak5.
  1-Phosphatidyl-D-myo-inositol <=> Inositol 1-phosphate. 1-Phosphatidyl-D-myo-inositol + H2O <=> Inositol 1-phosphate + 1,2-Diacyl-sn-glycerol (R03332, EC 3.1.4.11, 4.6.1.13). Catalysed by phosphatidylinositol phospholipase C, gamma-1: plcg1, 137883556; 1-phosphatidylinositol phosphodiesterase: si:dkey-266f7.9 (137872728), 137891384; phosphatidylinositol phospholipase C, delta: 137866132, 137868369, 137878251, plcd1a; phosphatidylinositol phospholipase C, beta: plcb1l, plcb3, plcb2, 137883966, 137888609; phosphatidylinositol phospholipase C, gamma-2: plcg2; phosphatidylinositol phospholipase C, zeta: 137881383; phosphatidylinositol phospholipase C, eta: plch2b, plch1, plch2a.
  Inositol 1-phosphate <=> myo-Inositol. Inositol 1-phosphate + H2O <=> myo-Inositol + Orthophosphate (R01185, EC 3.1.3.25). Catalysed by myo-inositol-1(or 4)-monophosphatase: 137871468, 137871471, 137875032, 137875033.
  myo-Inositol + CDP-diacylglycerol <=> 1-Phosphatidyl-D-myo-inositol. CDP-diacylglycerol + myo-Inositol <=> CMP + 1-Phosphatidyl-D-myo-inositol (R01802, EC 2.7.8.11). Catalysed by CDP-diacylglycerol--inositol 3-phosphatidyltransferase: 137884065, cdipt (137884108).
  1-Phosphatidyl-D-myo-inositol <=> 1-Phosphatidyl-1D-myo-inositol 3-phosphate. ATP + 1-Phosphatidyl-D-myo-inositol <=> ADP + 1-Phosphatidyl-1D-myo-inositol 3-phosphate (R03362, EC 2.7.1.137, 2.7.1.154). Catalysed by phosphatidylinositol 3-kinase: pik3c3 (137885945); phosphatidylinositol-4-phosphate 3-kinase: pik3c2b (137880600), pik3c2a (137880847), pik3c2g (137881382).
  1-Phosphatidyl-D-myo-inositol <=> 1-Phosphatidyl-1D-myo-inositol 3-phosphate. 1-Phosphatidyl-1D-myo-inositol 3-phosphate + H2O <=> 1-Phosphatidyl-D-myo-inositol + Orthophosphate (R03363, EC 3.1.3.64, 3.1.3.67). Catalysed by myotubularin: mtm1 (137871522); phosphatidylinositol-3,4,5-trisphosphate 3-phosphatase and dual-specificity protein phosphatase PTEN: 137880075, ptenb (137886765).
  1-Phosphatidyl-D-myo-inositol <=> 1-Phosphatidyl-1D-myo-inositol 4-phosphate. 1-Phosphatidyl-1D-myo-inositol 4-phosphate + H2O <=> 1-Phosphatidyl-D-myo-inositol + Orthophosphate (R11680, EC 3.1.3.-). Catalysed by phosphatidylinositol 4-phosphatase: sacm1la (137872546), 137890472; phosphatidylinositol 4-phosphatase: inpp5f (137884466).
  1-Phosphatidyl-1D-myo-inositol 4-phosphate <=> 1-Phosphatidyl-D-myo-inositol 4,5-bisphosphate. 1-Phosphatidyl-D-myo-inositol 4,5-bisphosphate + H2O <=> 1-Phosphatidyl-1D-myo-inositol 4-phosphate + Orthophosphate (R04404, EC 3.1.3.36). Catalysed by inositol polyphosphate 5-phosphatase INPP5B/F: ocrl (137875652), inpp5b (137891149); inositol polyphosphate 5-phosphatase INPP5E: inpp5e (137880018); synaptojanin: synj1 (137876415).
  1-Phosphatidyl-1D-myo-inositol 4-phosphate <=> 1-Phosphatidyl-1D-myo-inositol 3,4-bisphosphate. ATP + 1-Phosphatidyl-1D-myo-inositol 4-phosphate <=> ADP + 1-Phosphatidyl-1D-myo-inositol 3,4-bisphosphate (R05795, EC 2.7.1.154). Catalysed by phosphatidylinositol-4-phosphate 3-kinase: pik3c2b, pik3c2a, pik3c2g.
  1-Phosphatidyl-1D-myo-inositol 3,4-bisphosphate <=> 1-Phosphatidyl-1D-myo-inositol 3-phosphate. 1-Phosphatidyl-1D-myo-inositol 3,4-bisphosphate + H2O <=> 1-Phosphatidyl-1D-myo-inositol 3-phosphate + Orthophosphate (R07299, EC 3.1.3.66). Catalysed by inositol polyphosphate-4-phosphatase: inpp4aa, 137879209, inpp4b.
  (GlcN)1 (Ino(acyl)-P)1 (Man)4 (EtN)1 (P)1 <=> (GlcN)1 (Ino(acyl)-P)1 (Man)4 (EtN)2 (P)2. Phosphatidylethanolamine + G00140 <=> 1,2-Diacyl-sn-glycerol + G00141 (R05923, EC 2.7.-.-). Catalysed by GPI ethanolamine phosphate transferase 3 subunit O: pigo.
  (GlcN)1 (Ino(acyl)-P)1 (Man)4 (EtN)2 (P)2 <=> (GlcN)1 (Ino(acyl)-P)1 (Man)4 (EtN)3 (P)3. Phosphatidylethanolamine + G00141 <=> 1,2-Diacyl-sn-glycerol + G00151 (R05924, EC 2.7.-.-). Catalysed by ethanolamine phosphate transferase 2 subunit G: pigg.
  Menaquinone <=> Menaquinol. Menaquinone + H+ + NADH <=> Menaquinol + NAD+ (R02964, EC 1.6.5.2). Catalysed by NAD(P)H dehydrogenase (quinone): nqo1 (137882170), 137891012, 137891017, 137891026.
  2-Polyprenyl-6-methoxyphenol <=> 2-Polyprenyl-6-methoxy-1,4-benzoquinone. 2-Polyprenyl-6-methoxyphenol + Oxygen <=> 2-Polyprenyl-6-methoxy-1,4-benzoquinone + H2O (R08773, EC 1.14.13.-). Catalysed by 4-hydroxy-3-polyprenylbenzoate 5-hydroxylase / 2-methoxy-6-polyprenylphenol 4-hydroxylase: coq6.
  L-Homocysteine <=> L-Methionine. S-Methyl-L-methionine + L-Homocysteine <=> 2 L-Methionine (R11063, EC 2.1.1.10). Catalysed by homocysteine S-methyltransferase: zgc:172121 (137883722).
  UDP-glucose <=> D-Glucose 1-phosphate. UDP-glucose + H2O <=> UMP + D-Glucose 1-phosphate (R00287, EC 3.6.1.9). Catalysed by ectonucleotide pyrophosphatase/phosphodiesterase family member 1/3: 137872911, enpp1.
  Sucrose <=> D-Glucose + D-Fructose. Sucrose + H2O <=> D-Fructose + D-Glucose (R00801, EC 3.2.1.20). Catalysed by maltase-glucoamylase: si; lysosomal alpha-glucosidase: gaa (137878629), gaa2 (137885126); neutral alpha-glucosidase C: ganc (137877601).
  D-Glucose 1-phosphate <=> alpha-D-Glucose 1,6-bisphosphate. 3-Phospho-D-glyceroyl phosphate + D-Glucose 1-phosphate <=> 3-Phospho-D-glycerate + alpha-D-Glucose 1,6-bisphosphate (R01660, EC 2.7.1.106). Catalysed by glucose-1,6-bisphosphate synthase: pgm2l1 (137868414).
  alpha,alpha-Trehalose <=> D-Glucose. alpha,alpha-Trehalose + H2O <=> 2 D-Glucose (R00010, EC 3.2.1.28). Catalysed by alpha,alpha-trehalase: treh (137874962).
  Cellobiose <=> D-Glucose. Cellobiose + H2O <=> 2 D-Glucose (R00306, EC 3.2.1.21). Catalysed by beta-glucosidase: gba3.
  Cellodextrin <=> Cellobiose. Cellodextrin + (n-2) H2O <=> (n-2) D-Glucose + Cellobiose (R02887, EC 3.2.1.21). Catalysed by beta-glucosidase: gba3.
  beta-D-Glucoside <=> D-Glucose. beta-D-Glucoside + H2O <=> D-Glucose + ROH (R03527, EC 3.2.1.21). Catalysed by beta-glucosidase: gba3.
  UDP-glucuronate <=> D-Glucuronate. UDP-glucuronate + H2O <=> UDP + D-Glucuronate (R08615, EC 2.4.1.17). Catalysed by glucuronosyltransferase: ugt5g1, ugt5d1, 137879793, 137879859, 137879861, 137879862, 137887398, 137887399, ugt5c1, 137892627, 137892761, 137892768, 137892776, 137892784, 137892793, 137892802, 137892811, 137892822, 137892829, 137892839.
  D-Glucuronolactone <=> D-Glucarate. D-Glucuronolactone + NAD+ + 2 H2O <=> D-Glucarate + NADH + H+ (R02957, EC 1.2.1.3). Catalysed by aldehyde dehydrogenase (NAD+): aldh3a2b, 137876653, 137876670, 137890466, aldh16a1; aldehyde dehydrogenase family 9 member A1: aldh9a1b, aldh9a1a.1; aldehyde dehydrogenase family 7 member A1: aldh7a1.
  L-Arabitol <=> L-Arabinose. L-Arabitol + NAD+ <=> L-Arabinose + NADH + H+ (R01758, EC 1.1.1.21). Catalysed by aldehyde reductase: 137877113.
  L-Arabitol <=> L-Arabinose. L-Arabitol + NADP+ <=> L-Arabinose + NADPH + H+ (R01759, EC 1.1.1.21). Catalysed by aldehyde reductase: 137877113.
  (GlcNAc)3 (Man)3 (Asn)1 <=> (GlcNAc)3 (LFuc)1 (Man)3 (Asn)1. GDP-L-fucose + G00014 <=> GDP + G10770 (R09319, EC 2.4.1.68). Catalysed by glycoprotein 6-alpha-L-fucosyltransferase: 137875024.
  Indole-3-acetaldehyde <=> Indole-3-acetate. Indole-3-acetaldehyde + NAD+ + H2O <=> Indole-3-acetate + NADH + H+ (R02678, EC 1.2.1.3). Catalysed by aldehyde dehydrogenase (NAD+): aldh3a2b, 137876653, 137876670, 137890466, aldh16a1; aldehyde dehydrogenase family 9 member A1: aldh9a1b, aldh9a1a.1; aldehyde dehydrogenase family 7 member A1: aldh7a1.
  L-Tryptophan <=> Indolepyruvate. L-Tryptophan + H2O + Oxygen <=> Indolepyruvate + Ammonia + Hydrogen peroxide (R00677, EC 1.4.3.2). Catalysed by L-amino-acid oxidase: il4i1, 137874860, 137874861, 137874862.
  3,4-Dihydroxyphenylacetaldehyde <=> 3,4-Dihydroxyphenylacetate. 3,4-Dihydroxyphenylacetaldehyde + NAD+ + H2O <=> 3,4-Dihydroxyphenylacetate + NADH + H+ (R03300, EC 1.2.1.5). Catalysed by aldehyde dehydrogenase (NAD(P)+): aldh3b4, aldh3b1, 137888509, 137890749.
  3,4-Dihydroxyphenylacetaldehyde <=> 3,4-Dihydroxyphenylacetate. 3,4-Dihydroxyphenylacetaldehyde + NADP+ + H2O <=> 3,4-Dihydroxyphenylacetate + NADPH + H+ (R03302, EC 1.2.1.5). Catalysed by aldehyde dehydrogenase (NAD(P)+): aldh3b4, aldh3b1, 137888509, 137890749.
  L-Formylkynurenine <=> Formylanthranilate. L-Formylkynurenine + H2O <=> Formylanthranilate + L-Alanine (R03936, EC 3.7.1.3). Catalysed by kynureninase: kynu.
  Formylanthranilate <=> Anthranilate. Formylanthranilate + H2O <=> Formate + Anthranilate (R00988, EC 3.5.1.9). Catalysed by arylformamidase: afmid.
  Anthranilate <=> L-Kynurenine. L-Kynurenine + H2O <=> Anthranilate + L-Alanine (R00987, EC 3.7.1.3). Catalysed by kynureninase: kynu.
  L-Kynurenine <=> 4-(2-Aminophenyl)-2,4-dioxobutanoate. L-Kynurenine + 2-Oxoglutarate <=> 4-(2-Aminophenyl)-2,4-dioxobutanoate + L-Glutamate (R01956, EC 2.6.1.7). Catalysed by kynurenine---oxoglutarate transaminase / cysteine-S-conjugate beta-lyase / glutamine---phenylpyruvate transaminase: kyat1, 137869326, 137870524; kynurenine/2-aminoadipate aminotransferase: aadat.
  3-Hydroxyanthranilate <=> Cinnavalininate. 2 3-Hydroxyanthranilate + 4 Oxygen <=> Cinnavalininate + 2 Superoxide + 2 Hydrogen peroxide + 2 H+ (R02670, EC 1.11.1.6). Catalysed by catalase: cat.
  Nicotinate D-ribonucleotide <=> Nicotinate. Nicotinate D-ribonucleotide + Diphosphate + ADP + Orthophosphate <=> Nicotinate + 5-Phospho-alpha-D-ribose 1-diphosphate + ATP + H2O + H+ (R01724, EC 6.3.4.21). Catalysed by nicotinate phosphoribosyltransferase: naprt (137883557).
  1-Methylnicotinamide <=> N1-Methyl-4-pyridone-5-carboxamide. 1-Methylnicotinamide + Oxygen + H2O <=> N1-Methyl-4-pyridone-5-carboxamide + Hydrogen peroxide + H+ (R04085, EC 1.2.3.1). Catalysed by aldehyde oxidase: aox6.
  1-Methylnicotinamide <=> N1-Methyl-2-pyridone-5-carboxamide. 1-Methylnicotinamide + Oxygen + H2O <=> N1-Methyl-2-pyridone-5-carboxamide + Hydrogen peroxide + H+ (R08408, EC 1.2.3.1). Catalysed by aldehyde oxidase: aox6.
  Nicotinate D-ribonucleotide <=> Deamino-NAD+. Deamino-NAD+ + H2O <=> AMP + Nicotinate D-ribonucleotide (R03004, EC 3.6.1.22, 3.6.1.9). Catalysed by ectonucleotide pyrophosphatase/phosphodiesterase family member 1/3: 137872911, enpp1; NAD+ diphosphatase: nudt12 (137867427), nudt13 (137886655).
  Nicotinate D-ribonucleotide <=> Nicotinate D-ribonucleoside. Nicotinate D-ribonucleotide + H2O <=> Nicotinate D-ribonucleoside + Orthophosphate (R03346, EC 3.1.3.5). Catalysed by 5'-nucleotidase: 137868058, nt5c2l1, 137870885, 137880504, 137885440, 137886458, 137886520, nt5c1aa; 5'-nucleotidase: 137877543, 137884515.
  Nicotinate D-ribonucleoside <=> Nicotinate. Nicotinate D-ribonucleoside + Orthophosphate <=> Nicotinate + alpha-D-Ribose 1-phosphate + H+ (R02295, EC 2.4.2.1). Catalysed by purine-nucleoside phosphorylase: pnp4a, pnp5a, pnp4b, pnp5b, pnp6.
  Nicotinate D-ribonucleotide <=> Nicotinate D-ribonucleoside. Nicotinate D-ribonucleotide + ADP <=> Nicotinate D-ribonucleoside + ATP (R03347, EC 2.7.1.173). Catalysed by nicotinamide/nicotinate riboside kinase: 137866111, mibp (137870268), mibp2 (137888683).
  NAD+ <=> Nicotinamide. NAD+ + H2O <=> Nicotinamide + ADP-ribose (R00102, EC 3.2.2.6). Catalysed by ADP-ribosyl cyclase 1: 137875034, 137875038; NAD(+) hydrolase SARM1: sarm1 (137872029).
  NAD+ <=> NADP+. ATP + NAD+ <=> ADP + NADP+ (R00104, EC 2.7.1.23). Catalysed by NAD+ kinase: nadk2 (137868782), nadka (137889186), nadkb (137892880).
  NAD+ <=> Nicotinamide. NAD+ + Histone N6-acetyl-L-lysine + H2O <=> Nicotinamide + Histone-L-lysine + O-Acetyl-ADP-ribose + H+ (R10633, EC 2.3.1.286). Catalysed by NAD-dependent protein deacetylase sirtuin 1: sirt1 (137884535); NAD-dependent protein deacetylase sirtuin 2: sirt2 (137869263); NAD-dependent protein deacetylase sirtuin 3: si:dkey-103i16.6 (137881057), sirt3 (137882224); NAD-dependent protein deacetylase/lipoamidase sirtuin 4: sirt4 (137873744); NAD-dependent protein deacetylase sirtuin 5: sirt5 (137883562), 137892790; NAD-dependent protein deacetylase sirtuin 6: sirt6 (137866183); NAD-dependent protein deacetylase sirtuin 7: sirt7 (137886424).
  NAD+ <=> Nicotinamide. NAD+ + Protein N6-acetyl-L-lysine + H2O <=> Nicotinamide + Protein lysine + O-Acetyl-ADP-ribose + H+ (R10634, EC 2.3.1.286). Catalysed by NAD-dependent protein deacetylase sirtuin 1: sirt1; NAD-dependent protein deacetylase sirtuin 2: sirt2; NAD-dependent protein deacetylase sirtuin 3: si:dkey-103i16.6, sirt3; NAD-dependent protein deacetylase/lipoamidase sirtuin 4: sirt4; NAD-dependent protein deacetylase sirtuin 5: sirt5, 137892790; NAD-dependent protein deacetylase sirtuin 6: sirt6; NAD-dependent protein deacetylase sirtuin 7: sirt7.
  NAD+ <=> NADP+. NADPH + NAD+ + H+ <=> NADP+ + NADH + H+ (R13176, EC 7.1.1.1). Catalysed by proton-translocating NAD(P)+ transhydrogenase: nnt (137868835), nnt2 (137888715).
  dGDP <=> dGTP. dGTP + Pyruvate <=> dGDP + Phosphoenolpyruvate (R01858, EC 2.7.1.40). Catalysed by pyruvate kinase: pkmb, pkma, pklr.
  dGDP <=> dGMP. ATP + dGMP <=> ADP + dGDP (R02090, EC 2.7.4.8). Catalysed by guanylate kinase: guk1b, guk1a.
  dCDP <=> dCMP. ATP + dCMP <=> ADP + dCDP (R01665, EC 2.7.4.14). Catalysed by UMP-CMP kinase: cmpk1; UMP-CMP kinase 2, mitochondrial: cmpk2.
  dCDP <=> dCMP. dCDP + H2O <=> dCMP + Orthophosphate (R01667, EC 3.6.1.12). Catalysed by dCTP diphosphatase: dctpp1.
  Links Enzyme N6-(lipoyl)lysine + 4-Methyl-2-oxopentanoate and [Dihydrolipoyllysine-residue (2-methylpropanoyl)transferase] S-(3-methylbutanoyl)dihydrolipoyllysine. 4-Methyl-2-oxopentanoate + Enzyme N6-(lipoyl)lysine <=> [Dihydrolipoyllysine-residue (2-methylpropanoyl)transferase] S-(3-methylbutanoyl)dihydrolipoyllysine + CO2 (R01702, EC 1.2.4.4). Catalysed by 2-oxoisovalerate dehydrogenase E1 component subunit alpha: bckdha; 2-oxoisovalerate dehydrogenase E1 component subunit beta: bckdhb.
  L-Arginine <=> N(omega)-Hydroxyarginine. L-Arginine + Oxygen + NADPH + H+ <=> N(omega)-Hydroxyarginine + NADP+ + H2O (R00558, EC 1.14.13.39). Catalysed by nitric-oxide synthase, brain: nos1 (137879820).
  N(omega)-Hydroxyarginine <=> Nitric oxide. NADPH + 2 N(omega)-Hydroxyarginine + 2 Oxygen + H+ <=> NADP+ + 2 Nitric oxide + 2 L-Citrulline + 2 H2O (R00111, EC 1.14.13.39). Catalysed by nitric-oxide synthase, brain: nos1.
  4-Guanidinobutanoate <=> 4-Aminobutanoate. L-Arginine + 4-Aminobutanoate <=> L-Ornithine + 4-Guanidinobutanoate (R01989, EC 2.1.4.1). Catalysed by glycine amidinotransferase: gatm.
  4-Aminobutanoate <=> Homocarnosine. Homocarnosine + H2O <=> 4-Aminobutanoate + L-Histidine (R01992, EC 3.4.13.18). Catalysed by cytosolic nonspecific dipeptidase: cndp2.
  4-Guanidinobutanoate <=> 4-Aminobutanoate. 4-Guanidinobutanoate + H2O <=> 4-Aminobutanoate + Urea (R01990, EC 3.5.3.7). Catalysed by taurocyamine/4-guanidinobutanoate/3-guanidinopropanoate hydrolase: agmat (137889083).
  D-Arginine <=> 5-Guanidino-2-oxopentanoate. D-Arginine + H2O + Oxygen <=> 5-Guanidino-2-oxopentanoate + Ammonia + Hydrogen peroxide (R02923, EC 1.4.3.3). Catalysed by D-amino-acid oxidase: 137867589.
